Cardiolipin Biosynthesis CL(19:0cycw7/12:0(3-OH)/19:0cycw7/12:0(3-OH)) (SMP0670508)

Organism: Escherichia coli (strain UTI89 / UPEC)
Category: Metabolite Pathway / Metabolic
Propagated by homology from SMP0641540

Summary
Phospholipids are membrane components in E. coli. The major phospholipids of E. coli are phosphatidylethanolamine, phosphatidylglycerol, and cardiolipin. All phospholipids contain sn-glycerol-3-phosphate esterified with fatty acids at the sn-1 and sn-2 positions. The reaction starts from a glycerone phosphate (dihydroxyacetone phosphate) produced in glycolysis. The glycerone phosphate is transformed into an sn-glycerol 3-phosphate (glycerol 3 phosphate) by NADPH-driven glycerol-3-phosphate dehydrogenase. sn-Glycerol 3-phosphate is transformed to a 1-acyl-sn-glycerol 3-phosphate (lysophosphatidic acid). This can be achieved by an sn-glycerol-3-phosphate acyltransferase that interacts either with a long-chain acyl-CoA or with an acyl-[acp]. The 1-acyl-sn-glycerol 3-phosphate is transformed into a 1,2-diacyl-sn-glycerol 3-phosphate (phosphatidic acid) through a 1-acylglycerol-3-phosphate O-acyltransferase. This compound is then converted into a CPD-diacylglycerol through a CTP phosphatidate cytididyltransferase. CPD-diacylglycerol can be transformed either into an L-1-phosphatidylserine or an L-1-phosphatidylglycerol-phosphate through a phosphatidylserine synthase or a phosphatidylglycerophosphate synthase, respectively. The L-1-phosphatidylserine transforms into L-1-phosphatidylethanolamine through a phosphatidylserine decarboxylase. On the other hand, L-1-phosphatidylglycerol-phosphate gets transformed into an L-1-phosphatidyl-glycerol through a phosphatidylglycerophosphatase. These 2 products combine to produce a cardiolipin and an ethanolamine. The L-1 phosphatidyl-glycerol can also interact with cardiolipin synthase resulting in a glycerol and a cardiolipin.

References
PMID 16585510